EMBL GEMs Streptococcus gallolyticus subsp gallolyticus DSM 16831: Methionine Metabolism
Organism: Streptococcus gallolyticus subsp gallolyticus DSM 16831
18 reactions and 11 genes.
The model file names no subsystems; reactions are grouped by the subsystem or pathway that their identifiers have in BiGG, VMH, KEGG or MetaCyc, so a group may be only a fragment of its pathway.

1. Homoserine O trans acetylase, EC 2.3.1.31
   Acetyl-CoA + L-Homoserine ⇌ Coenzyme A + O Acetyl L homoserine  (cytosol)
   Genes: metA [WP_009853939_1] or WP_039695256.1

2. O acetylhomoserine  thiol  lyase, EC 2.5.1.49
   Hydrogen sulfide + O Acetyl L homoserine → Acetate + H+ + L-Homocysteine  (cytosol)
   Genes: WP_039695256.1

3. Cystathionine beta synthase, EC 4.2.1.22
   L-Homocysteine + L-Serine → L-Cystathionine + H2O  (cytosol)

4. Cystathionine b-lyase, EC 4.4.1.8
   L-Cystathionine + H2O → L-Homocysteine + Ammonium + Pyruvate  (cytosol)
   Genes: WP_077497519.1

5. Homocysteine S-methyltransferase, EC 2.1.1.10
   S-Adenosyl-L-methionine + L-Homocysteine → S-Adenosyl-L-homocysteine + H+ + L-Methionine  (cytosol)
   Genes: mmuM [WP_009854357_1] or WP_077496990.1

6. S-adenosylhomocysteine nucleosidase, EC 3.2.2.9
   S-Adenosyl-L-homocysteine + H2O → Adenine + S-Ribosyl-L-homocysteine  (cytosol)
   Genes: WP_077497332.1 or WP_077497481.1

7. S-ribosylhomocysteine cleavage enzyme, EC 4.4.1.21
   S-Ribosyl-L-homocysteine → 4,5-dihydroxy-2,3-pentanedione + L-Homocysteine  (cytosol)
   Genes: FOC63_RS06445 [WP_009853562_1]

8. 4,5-dihydroxy-2,3-pentanedione cyclization (spontaneous)
   4,5-dihydroxy-2,3-pentanedione → (2R,4S)-2-methyl-2,4-dihydroxydihydrofuran-3-one  (cytosol)
   Genes: none (spontaneous)

9. (2R,4S)-2-methyl-2,3,3,4-tetrahydroxytetrahydrofuran synthesis (spontaneous)
   H2O + (2R,4S)-2-methyl-2,4-dihydroxydihydrofuran-3-one → (2R,4S)-2-methyl-2,3,3,4-tetrahydroxytetrahydrofuran  (cytosol)
   Genes: none (spontaneous)

10. Homocysteine Methyltransferase, EC 2.1.1.10
   L-Homocysteine + S-Methyl-L-methionine → H+ + 2 L-Methionine  (cytosol)
   Genes: mmuM [WP_009854357_1]

11. Methionine adenosyltransferase, EC 2.5.1.6
   ATP + H2O + L-Methionine → S-Adenosyl-L-methionine + Phosphate + Diphosphate  (cytosol)
   Genes: metK [WP_009853886_1]

12. Cytosine 5 methyltransferase, EC 2.1.1.37
   S-Adenosyl-L-methionine + Cytosine ⇌ S-Adenosyl-L-homocysteine + H+ + 5-Methylcytosine  (cytosol)
   Genes: WP_077497129.1

13. Methionine g lyase, EC 4.4.1.11
   H2O + L-Methionine → 2-Oxobutanoate + Ammonium + Methanethiol  (cytosol)

14. METS, EC 2.1.1.13
   5-Methyltetrahydrofolate + L-Homocysteine → L-Methionine + 5,6,7,8-Tetrahydrofolate  (cytosol)

15. Homoserine O-succinyltransferase, EC 2.3.1.46
   L-Homoserine + Succinyl-CoA → Coenzyme A + O-Succinyl-L-homoserine  (cytosol)
   Genes: metA [WP_009853939_1]

16. O succinylhomoserine lyase  H2S, EC 2.5.1.-, 2.5.1.48
   Hydrogen sulfide + O-Succinyl-L-homoserine → L-Homocysteine + Succinate  (cytosol)
   Genes: FOC63_RS01440 [WP_009854766_1]

17. O-succinylhomoserine lyase (H2S), EC 2.5.1.48
   Hydrogen sulfide + O-Succinyl-L-homoserine → H+ + L-Homocysteine + Succinate  (cytosol)
   Genes: WP_039695256.1

18. O succinylhomoserine lyase  elimination   reversible, EC 4.2.99.9
   H2O + O-Succinyl-L-homoserine → 2-Oxobutanoate + H+ + Ammonium + Succinate  (cytosol)
   Genes: FOC63_RS01440 [WP_009854766_1]